Pentose phosphate pathway in Escherichia coli KTE144
Subsystem of AGORA2 Escherichia coli KTE144, a genome-scale metabolic model of Escherichia coli KTE144, version 2.01. It holds 30 reactions and 46 genes.

- 5-Dehydro-D-gluconate + H+ + NADPH ⇌ D-gluconate + NADP+ in the cytosol. 5-dehydro-D-gluconate reductase (EC 1.1.1.69), encoded by A1YY_RS01780 or WP_001600925.1.
- D-gluconate → 2-Dehydro-3-deoxy-D-gluconate + H2O in the cytosol. Gluconate dehydratase (EC 4.2.1.39), encoded by WP_001559982.1.
- ATP + D-gluconate → 6-Phospho-D-gluconate + ADP + H+ in the cytosol. gluconokinase (EC 2.7.1.12), encoded by (A1YY_RS01770 or WP_000108319.1 or A1YY_RS06000) or (A1YY_RS01770 or A1YY_RS06000 or WP_000108319.1).
- 6-Phospho-D-gluconate → 2-Dehydro-3-deoxy-D-gluconate 6-phosphate + H2O in the cytosol. 6-phosphogluconate dehydratase (EC 4.2.1.12), encoded by 1182724.3.1713_2.peg.
- 2-Dehydro-3-deoxy-D-gluconate 6-phosphate → Glyceraldehyde 3-phosphate + Pyruvate in the cytosol. 2-dehydro-3-deoxy-phosphogluconate aldolase (EC 4.1.2.14), no gene assigned.
- 2-deoxy-D-ribose 5-phosphate(2-) ⇌ Acetaldehyde + Glyceraldehyde 3-phosphate in the cytosol. 2-Deoxy-D-ribose-5-phosphate acetaldehyde-lyase (EC 4.1.2.4), encoded by A1YY_RS01345.
- Glyceraldehyde 3-phosphate + Sedoheptulose 7-phosphate ⇌ D-Erythrose 4-phosphate + D-Fructose 6-phosphate in the cytosol. Transaldolase (EC 2.2.1.2), encoded by 1182724.3.2329_41.peg or 1182724.3.4397_41.peg or 1182724.3.646_41.peg.
- Sedoheptulose 1,7-bisphosphate ⇌ Dihydroxyacetone phosphate + D-Erythrose 4-phosphate in the cytosol. Sedoheptulose 1,7-bisphosphate D-glyceraldehyde-3-phosphate-lyase (EC 4.1.2.13), encoded by A1YY_RS08595 or A1YY_RS12740 or WP_000440775.1.
- D-Erythrose 4-phosphate + D-xylulose 5-phosphate(2-) ⇌ D-Fructose 6-phosphate + Glyceraldehyde 3-phosphate in the cytosol. Transketolase (EC 2.2.1.1), encoded by 1182724.3.2330_42.peg or 1182724.3.2854_42.peg.
- H+ + Thiamine diphosphate + D-xylulose 5-phosphate(2-) ⇌ alpha,beta-Dihydroxyethyl-ThDP + Glyceraldehyde 3-phosphate in the cytosol. D-xylulose-5-phosphate:thiamin diphosphate glycolaldehydetransferase, encoded by WP_000006815.1.
- alpha-D-Ribose 5-phosphate + D-xylulose 5-phosphate(2-) ⇌ Glyceraldehyde 3-phosphate + Sedoheptulose 7-phosphate in the cytosol. Transketolase (EC 2.2.1.1), encoded by 1182724.3.2330_42.peg or 1182724.3.2854_42.peg.
- ATP + Sedoheptulose 7-phosphate → ADP + H+ + Sedoheptulose 1,7-bisphosphate in the cytosol. ATPSedoheptulose 7-phosphate 1-phosphotransferase (EC 2.7.1.11), encoded by A1YY_RS03510.
- 6-Phospho-D-gluconate + NADP+ → CO2 + NADPH + D-ribulose 5-phosphate(2-) in the cytosol. Phosphogluconate Dehydrogenase (EC 1.1.1.351, 1.1.1.44), encoded by 1182724.3.1882_18.peg.
- D-ribulose 5-phosphate(2-) ⇌ D-xylulose 5-phosphate(2-) in the cytosol. Ribulose 5-Phosphate 3-Epimerase (EC 5.1.3.1), encoded by (A1YY_RS06275 or WP_000816280.1) or (WP_001100799.1 or A1YY_RS13150).
- alpha-D-Ribose 5-phosphate ⇌ D-ribulose 5-phosphate(2-) in the cytosol. Ribose-5-Phosphate Isomerase (EC 5.3.1.6), encoded by 1182724.3.4079_40.peg.
- ATP + 2-deoxy-D-ribose → 2-deoxy-D-ribose 5-phosphate(2-) + ADP + H+ in the cytosol. Deoxyribokinase (EC 2.7.1.15), encoded by A1YY_RS04280 or WP_001361088.1 or WP_000196715.1.
- 2-Deoxy-D-ribose 1-phosphate ⇌ 2-deoxy-D-ribose 5-phosphate(2-) in the cytosol. 2-Deoxy-D-Ribose 1-Phosphate 1, 5-Phosphomutase Ec:5.4.2.7, encoded by (WP_001600577.1 or WP_000816471.1 or A1YY_RS01335) or A1YY_RS02385.
- D-Glucose 6-phosphate + NADP+ → 6-phospho-D-glucono-1,5-lactone + H+ + NADPH in the cytosol. glucose 6-phosphate dehydrogenase, encoded by A1YY_RS13955 or WP_000301727.1.
- 6-phospho-D-glucono-1,5-lactone + H2O → 6-Phospho-D-gluconate + H+ in the cytosol. 6-Phosphogluconolactonase (EC 3.1.1.31), encoded by 1182724.3.581_32.peg.
- D-glucose [periplasm] + H2O [periplasm] + Ubiquinone-8 [cytosol] → D-gluconate [periplasm] + H+ [periplasm] + Ubiquinol-8 [cytosol]. Glucose dehydrogenase (ubiquinone-8 as acceptor), periplasmatic, no gene assigned.
- D-glucose + Ubiquinone-8 → Gluconolactone + Ubiquinol-8 in the cytosol. D-glucose:ubiquinone oxidoreductase, encoded by WP_001306211.1.
- Sedoheptulose + ATP ⇌ Sedoheptulose 1-phosphate + ADP + H+ in the cytosol. ATP:Sedoheptulose 1-Phosphotransferase (EC 2.7.1.3), encoded by A1YY_RS03245.
- 5-Dehydro-D-gluconate + H+ + NADH ⇌ L-Idonate + NAD+ in the cytosol. L-idonate 5-dehydrogenase (EC 1.1.1.264), encoded by (A1YY_RS01775 or WP_001197423.1) or (WP_001197423.1 or A1YY_RS01775).
- 5-Dehydro-D-gluconate + H+ + NADPH → L-Idonate + NADP+ in the cytosol. L-indonate 5-dehydrogenase (NADP) (EC 1.1.1.264), encoded by (A1YY_RS01775 or WP_001197423.1) or (A1YY_RS01775 or WP_001197423.1).
- alpha-D-Ribose 1-phosphate ⇌ alpha-D-Ribose 5-phosphate in the cytosol. Phosphopentomutase (EC 5.4.2.-, 5.4.2.2, 5.4.2.7), encoded by (WP_001600577.1 or A1YY_RS01335 or WP_000816471.1) or A1YY_RS02385.
- ATP + alpha-D-Ribose 5-phosphate ⇌ AMP + H+ + 5-Phospho-alpha-D-ribose 1-diphosphate in the cytosol. Phosphoribosylpyrophosphate Synthetase (EC 2.7.6.1), encoded by WP_001298109.1 or A1YY_RS17230.
- ATP + D-ribose → ADP + H+ + alpha-D-Ribose 5-phosphate in the cytosol. Ribokinase (EC 2.7.1.15), encoded by A1YY_RS04280 or WP_000196715.1 or WP_001361088.1.
- ATP + D-ribulose → ADP + H+ + D-ribulose 5-phosphate(2-) in the cytosol. D-Ribulokinase (EC 2.7.1.47), encoded by (A1YY_RS00915 or WP_001600999.1) or (WP_001600150.1 or A1YY_RS12705).
- ATP + L-Ribulose → ADP + H+ + L-Ribulose 5-phosphate in the cytosol. L-ribulokinase (L-ribulose) (EC 2.7.1.16), encoded by A1YY_RS00915 or WP_001600999.1.
- ATP + D-xylulose → ADP + H+ + D-xylulose 5-phosphate(2-) in the cytosol. Xylulokinase (EC 2.7.1.17), encoded by A1YY_RS05280 or WP_001600634.1.